One subsystem of AGORA2 Enterococcus faecium VAN 345, a genome-scale metabolic model of Enterococcus faecium VAN 345, version 2.01: 12 reactions and 18 genes.

- D-Fructose 1-phosphate <-> Dihydroxyacetone phosphate + D-Glyceraldehyde in the cytosol. D-Fructose 1-Phosphate D-Glyceraldehyde-3-Phosphate-Lyase (EC 4.1.2.13), encoded by SM3_RS07850 or SM3_RS11085 or SM3_RS09950. Rhea 30854; KEGG R02568; MetaNetX MNXR99460.
- L-Rhamnulose 1-phosphate <-> Dihydroxyacetone phosphate + (S)-lactaldehyde in the cytosol. Rhamnulose-1-phosphate aldolase (EC 4.1.2.19), encoded by SM3_RS05360. MetaNetX MNXR84117.
- ATP + D-Mannose -> ADP + H+ + D-Mannose 6-phosphate in the cytosol. Hexokinase (D-Mannose:ATP) (EC 2.7.1.1, 2.7.1.7), no gene assigned. Rhea 11031; KEGG R01326; MetaNetX MNXR95795.
- D-Mannose 6-phosphate <-> D-Fructose 6-phosphate in the cytosol. Mannose-6-Phosphate Isomerase (EC 5.3.1.8), encoded by (SM3_RS06330 or SM3_RS03470) or SM3_RS05260. KEGG R01819; MetaNetX MNXR101382.
- D-Fructose 6-phosphate + phosphate -> Acetyl phosphate + D-Erythrose 4-phosphate + H2O in the cytosol. D-Fructose-6-phosphate D-erythrose-4-phosphate-lyase (EC 4.1.2.22), encoded by SM3_RS13275. MetaNetX MNXR84793.
- D-Mannitol 1-phosphate + NAD+ <-> D-Fructose 6-phosphate + H+ + NADH in the cytosol. mannitol-1-phosphate 5-dehydrogenase (EC 1.1.1.17), encoded by SM3_RS06370 or SM3_RS16370. MetaNetX MNXR83262.
- NAD+ + D-Sorbitol 6-phosphate <-> D-Fructose 6-phosphate + H+ + NADH in the cytosol. sorbitol-6-phosphate dehydrogenase (EC 1.1.1.140), encoded by SM3_RS13955. MetaNetX MNXR84172.
- D-Mannose 1-phosphate <-> D-Mannose 6-phosphate in the cytosol. Phosphomannomutase (EC 5.4.2.8), encoded by SM3_RS10620. Rhea 11143; KEGG R01818; MetaNetX MNXR101729.
- ATP + D-Fructose -> ADP + D-Fructose 6-phosphate + H+ in the cytosol. Hexokinase (D-Fructose:ATP) (EC 2.7.1.1, 2.7.1.4), no gene assigned. KEGG R00867; MetaNetX MNXR100614.
- H2O + mannotriose (beta-1,4) <-> D-Galactose + Melibiose in the cytosol. Alpha-galactosidase (EC 3.2.1.22), encoded by SM3_RS03810 or SM3_RS03550 or SM3_RS13615 or SM3_RS03570. MetaNetX MNXR79744.
- L-Rhamnose <-> L-Rhamnulose in the cytosol. L-rhamnose isomerase (EC 5.3.1.14), encoded by SM3_RS05355. MetaNetX MNXR4630.
- ATP + L-Rhamnulose -> ADP + H+ + L-Rhamnulose 1-phosphate in the cytosol. rhamnulokinase (EC 2.7.1.5), encoded by SM3_RS05350. MetaNetX MNXR4631.

Subsystem: Fructose and mannose metabolism